One subsystem of SRR9220595.asm1 (Gibbons-Lab/2021_microbiome_course_data), a genome-scale metabolic model of an organism or community that the file does not name: 7 reactions and 5 genes.
The model file names no subsystems; reactions are grouped by the subsystem or pathway that their identifiers have in BiGG, VMH, KEGG or MetaCyc, so a group may be only a fragment of its pathway.

- 2,3-Dihydrodipicolinate + H+ + NADH -> NAD+ + 2,3,4,5-Tetrahydrodipicolinate in the cytosol. Dihydrodipicolinate reductase (NADH) reversible (EC 1.3.1.26), encoded by k141_461_74.
- Acetyl-CoA + H2O + 2,3,4,5-Tetrahydrodipicolinate <-> CoA + N-Acetyl-L-2-amino-6-oxopimelate in the cytosol. L-2,3,4,5-tetrahydrodipicolinate N2-acetyltransferase (EC 2.3.1.-, 2.3.1.89), encoded by k141_250_25.
- L-Glutamate + N-Acetyl-L-2-amino-6-oxopimelate <-> 2-Oxoglutarate + N6-Acetyl-LL-2,6-diaminoheptanedioate in the cytosol. E N-acetyl-L,L-diaminopimelate aminotransferase (EC 2.6.1.-), encoded by k141_200_22.
- Acetyl-CoA + 2-Oxoglutarate + H2O + 2 H+ <-> CoA + 2 Hydroxybutane 1 2 4 tricarboxylate C7H7O7 in the cytosol. AACT, encoded by k141_461_118.
- 2 Hydroxybutane 1 2 4 tricarboxylate C7H7O7 <-> Homoisocitrate C7H7O7 in the cytosol. HCITI, no gene assigned.
- Homoisocitrate C7H7O7 + NAD+ <-> 2 Oxoadipate + CO2 + 3 H+ + NADH in the cytosol. HICITD, encoded by k141_461_118.
- H2O + N6-Acetyl-LL-2,6-diaminoheptanedioate <-> LL-2,6-Diaminoheptanedioate + Acetate in the cytosol. N-acetyl-L,L-diaminopimelate deacetylase (EC 3.5.1.47), encoded by k141_106_35.

Genes: k141_461_118, k141_200_22, k141_106_35, k141_461_74, k141_250_25

Subsystem: Lysine biosynthesis